iECUMN_1333 (pascalaldo/bigg_models_data): Nitrogen Metabolism
Organism: an organism or community that the file does not name
10 reactions and 15 genes.

1. allantoinase, EC 3.5.2.5
   H2O + Allantoin => H+ + Allantoate  (cytosol)
   Genes: ECUMN_0552

2. Cyanate aminohydrolase, EC 4.2.1.104
   Cyanate + Bicarbonate + 3 H+ => Ammonium + 2 CO2  (cytosol)
   Genes: ECUMN_0383

3. NADH:flavorubredoxin oxidoreductase, EC 1.7.1.14
   NADH + 2 Nitric oxide + H+ => H2O + Nitrous oxide + NAD+  (cytosol)
   Genes: ECUMN_3031 and ECUMN_3032

4. Nitrate reductase (Ubiquinol-8)
   Nitrate [periplasm] + Ubiquinol-8 [cytosol] => Ubiquinone-8 [cytosol] + Nitrite [periplasm] + H2O [periplasm]
   Genes: (ECUMN_2538 and ECUMN_2541) and ECUMN_2537 and ECUMN_2540 and ECUMN_2539

5. nitrite Reductase (Ubiquinole-8, periplasm)
   2 H+ [periplasm] + Nitrite [periplasm] + 3 Ubiquinol-8 [cytosol] => 3 Ubiquinone-8 [cytosol] + 2 H2O [periplasm] + Ammonium [periplasm]
   Genes: ECUMN_4606 and ECUMN_4607 and ECUMN_4608 and ECUMN_4609

6. nitrite Reductase (Menaquinole-8, periplasm)
   Nitrite [periplasm] + 3 Menaquinol 8 [cytosol] + 2 H+ [periplasm] => 3 Menaquinone 8 [cytosol] + 2 H2O [periplasm] + Ammonium [periplasm]
   Genes: ECUMN_4606 and ECUMN_4607 and ECUMN_4608 and ECUMN_4609

7. Nitrate reductase (Menaquinol-8) (periplasm), EC 1.7.99.4
   Nitrate [periplasm] + Menaquinol 8 [cytosol] => Menaquinone 8 [cytosol] + Nitrite [periplasm] + H2O [periplasm]
   Genes: (ECUMN_2538 and ECUMN_2541) and ECUMN_2537

8. nitric oxide dioxygenase, EC 1.14.12.17
   NADH + 2 Nitric oxide + 2 O2 => 2 Nitrate + NAD+ + H+  (cytosol)
   Genes: ECUMN_2872

9. nitric oxide dioxygenase, EC 1.14.12.17
   NADPH + 2 Nitric oxide + 2 O2 => NADP+ + 2 Nitrate + H+  (cytosol)
   Genes: ECUMN_2872

10. Ureidoglycolate hydrolase, EC 3.5.1.116, 3.5.3.19
   H2O + 2 H+ + (-)-Ureidoglycolate => 2 Ammonium + Glyoxylate + CO2  (cytosol)
   Genes: ECUMN_0546